Fatty Acid Degradation in an organism or community that the file does not name
Subsystem of SRR9220434.asm1 (Gibbons-Lab/2021_microbiome_course_data), a genome-scale metabolic model of an organism or community that the file does not name. It holds 3 reactions and 7 genes.
The model file names no subsystems; reactions are grouped by the subsystem or pathway that their identifiers have in BiGG, VMH, KEGG or MetaCyc, so a group may be only a fragment of its pathway.

reaction | equation | compartment | EC | gene rule | PMID
Fatty acid  CoA ligase  tetradecanoate | ATP + Coenzyme A + Tetradecanoate (n-C14:0) => AMP + Diphosphate + Tetradecanoyl-CoA (n-C14:0CoA) | cytosol | - | k141_11_98 or k141_21_290 or k141_21_352 or k141_21_473 or k141_8_31 | -
3 hydroxyacyl CoA dehydratase  3 hydroxybutanoyl CoA | (S)-3-Hydroxybutanoyl-CoA <=> (R)-3-Hydroxybutyryl-CoA | cytosol | - | k141_21_239 | -
R hydroxy acyl CoA thioesterase  C40 | (R)-3-Hydroxybutyryl-CoA + H2O => (R)-3-Hydroxybutanoate + Coenzyme A + H+ | cytosol | - | k141_5_10 | -

Genes: k141_11_98, k141_21_290, k141_21_352, k141_21_473, k141_8_31, k141_21_239, k141_5_10